One subsystem of Path2Models BMID000000140402, a genome-scale metabolic model of Clostridium sticklandii (strain ATCC 12662 / DSM 519 / JCM 1433 / NCIB 10654): 7 reactions and 4 genes.
The model assigns no subsystems; reactions are grouped by the KEGG pathway of their KEGG reaction, so a group may be only a fragment of its pathway. Arrows are two-way because the pipeline did not curate directions.

1. R07764, EC 4.2.1.134
   H2O + (2E)-Octadecenoyl-[acp] <=> 3-Hydroxyoctadecanoyl-[acp]  (intracellular)
   Genes: CLOST_0900
   KEGG R07764

2. R07763, EC 1.1.1.100
   H(+) + 3-Oxostearoyl-[acp] + NADPH <=> 3-Hydroxyoctadecanoyl-[acp] + NADP(+)  (intracellular)
   Genes: CLOST_0898
   KEGG R07763

3. R07759, EC 1.1.1.-, 1.1.1.211, 1.1.1.330
   H(+) + 3-oxooctadecanoyl-CoA(4-) + NADPH <=> 3-hydroxyoctadecanoyl-CoA(4-) + NADP(+)  (intracellular)
   Genes: CLOST_0898
   KEGG R07759

4. R07762, EC 2.3.1.179, 2.3.1.199, 2.3.1.41
   CO(2) + 3-Oxostearoyl-[acp] + holo-[acyl-carrier protein] <=> carboxyacetyl-[acyl-carrier protein] + palmitoyl-[acyl-carrier protein]  (intracellular)
   Genes: CLOST_0899
   KEGG R07762

5. R07765, EC 1.3.1.93
   H(+) + NADH(2-) + (2E)-Octadecenoyl-[acp] <=> Octadecanoyl-[acyl-carrier protein] + NAD(+)  (intracellular)
   Genes: CLOST_0896
   KEGG R07765

6. Palmitoyl-CoA hydrolase, EC 3.1.2.2, 3.1.2.22
   H2O + palmitoyl-CoA <=> H(+) + palmitate + CoA  (intracellular)
   KEGG R01274

7. Stearoyl-CoA hydrolase, EC 3.1.2.2, 3.1.2.20
   H2O + stearoyl-CoA(4-) <=> H(+) + CoA + stearate  (intracellular)
   KEGG R08174

Subsystem: Biosynthesis of unsaturated fatty acids